Purine metabolism in Dehalococcoides mccartyi DCMB5
Subsystem of Path2Models BMID000000142262, a genome-scale metabolic model of Dehalococcoides mccartyi DCMB5. It holds 61 reactions and 40 genes.
The model assigns no subsystems; reactions are grouped by the KEGG pathway of their KEGG reaction, so a group may be only a fragment of its pathway. Arrows are two-way because the pipeline did not curate directions.

reaction | equation | compartment | EC | gene rule | PMID
MNXR55861_i: ATP:D-ribose-5-phosphate diphosphotransferase | H(+) + AMP + 5-phosphoribosyl diphosphate <=> ATP + D-ribose 5-phosphate | intracellular | 2.7.6.1 | dcmb_447 | -
MNXR54983_i: ADP-ribose ribophosphohydrolase | H2O + ADP-D-ribose <=> 2 H(+) + AMP + D-ribose 5-phosphate | intracellular | 3.6.1.-, 3.6.1.13, 3.6.1.21, 3.6.1.53 | dcmb_467 | -
MNXR56494_i: 5'-Inosinate phosphoribohydrolase | hypoxanthine + D-ribose 5-phosphate <=> IMP(2-) + H2O | intracellular | 3.2.2.12 | dcmb_717 or dcmb_761 | -
MNXR54990_i: IMP:L-aspartate ligase (GDP-forming) | H(+) + IMP(2-) + L-aspartate(1-) + GTP <=> 2 H(+) + GDP(2-) + N(6)-(1,2-dicarboxylatoethyl)-AMP(4-) + phosphate | intracellular | 6.3.4.4 | dcmb_911 | -
MNXR514_i: N6-(1,2-dicarboxyethyl)AMP AMP-lyase (fumarate-forming) | AMP + fumarate(2-) <=> N(6)-(1,2-dicarboxylatoethyl)-AMP(4-) | intracellular | 4.3.2.2 | dcmb_807 | -
MNXR55888_i: 2'-Deoxyguanosine 5'-diphosphate:oxidized-thioredoxin 2'-oxidoreductase | thioredoxin + GDP(2-) <=> thioredoxin disulfide + H2O + dGDP | intracellular | 1.17.4.1 | dcmb_249 or dcmb_358 or dcmb_629 | -
MNXR55214_i: ATP:dGMP phosphotransferase | dGDP + ADP <=> ATP + dGMP(2-) | intracellular | 2.7.4.12, 2.7.4.8 | dcmb_34 | -
MNXR3881_i: 2'-Deoxyguanosine 5'-monophosphate phosphohydrolase | H2O + dGMP(2-) <=> 2'-deoxyguanosine + phosphate | intracellular | 3.1.3.2, 3.1.3.31, 3.1.3.5, 3.1.3.6, 3.6.1.11 | dcmb_766 | -
MNXR3905_i: dGTP triphosphohydrolase | H2O + dGTP(3-) <=> H(+) + triphosphate(4-) + 2'-deoxyguanosine | intracellular | 3.1.5.1 | dcmb_1128 or dcmb_561 | -
MNXR1527_i: ATP:deoxyguanosine 5'-phosphotransferase | H(+) + dGMP(2-) + ADP <=> ATP + 2'-deoxyguanosine | intracellular | 2.7.1.113, 2.7.1.74 | dcmb_766 | -
MNXR3894_i: 2'-Deoxyguanosine 5'-triphosphate diphosphohydrolase | H2O + dGTP(3-) <=> H(+) + diphosphate(3-) + dGMP(2-) | intracellular | 3.5.4.25, 3.6.1.-, 3.6.1.19, 3.6.1.23, 3.6.1.55, 3.6.1.56 | dcmb_1088 | -
MNXR55597_i: 5-phosphoribosylamine:diphosphate phospho-alpha-D-ribosyltransferase (glutamate-amidating) | H2O + L-glutamine zwitterion + 5-phosphoribosyl diphosphate <=> diphosphate(3-) + 5-phosphonato-D-ribosylaminium(1-) + L-glutamate | intracellular | 2.4.2.14 | dcmb_1273 | -
MNXR32727_i: Xanthosine-5'-phosphate:L-glutamine amido-ligase (AMP-forming) | H2O + 5'-xanthylate(2-) + ATP + L-glutamine zwitterion <=> 2 H(+) + diphosphate(3-) + GMP(3-) + AMP + L-glutamate | intracellular | 6.3.4.1, 6.3.5.2 | dcmb_803 | -
MNXR55855_i: 5'-Phosphoribosylformylglycinamide:L-glutamine amido-ligase (ADP-forming) | H2O + ATP + L-glutamine zwitterion + N(2)-formyl-N(1)-(5-phospho-D-ribosyl)glycinamide(2-) <=> H(+) + 2-(Formamido)-N1-(5-prime-phosphoribosyl)acetamidine + ADP + L-glutamate + phosphate | intracellular | 6.3.5.3 | dcmb_392 or dcmb_393 | -
MNXR55853_i: 2-(Formamido)-N1-(5-phosphoribosyl)acetamidine cyclo-ligase (ADP-forming) | H(+) + ATP + 2-(Formamido)-N1-(5-prime-phosphoribosyl)acetamidine <=> H(+) + 5-amino-1-(5-phosphonato-D-ribosyl)imidazol-3-ium + ADP + phosphate | intracellular | 6.3.3.1 | dcmb_1274 | -
MNXR2788_i: Xanthosine-5'-phosphate:ammonia ligase (AMP-forming) | 2 H(+) + diphosphate(3-) + GMP(3-) + AMP <=> NH4(+) + 5'-xanthylate(2-) + ATP | intracellular | 6.3.4.1, 6.3.5.2 | dcmb_803 | -
MNXR473_i: Adenine aminohydrolase | H(+) + adenine + H2O <=> NH4(+) + hypoxanthine | intracellular | 3.5.4.2 | dcmb_760 | -
MNXR55640_i: IMP:diphosphate phospho-D-ribosyltransferase | hypoxanthine + 5-phosphoribosyl diphosphate <=> diphosphate(3-) + IMP(2-) | intracellular | 2.4.2.8 | dcmb_717 or dcmb_761 | -
MNXR3873_i: Inosine 5'-monophosphate phosphohydrolase | inosine + phosphate <=> IMP(2-) + H2O | intracellular | 3.1.3.1, 3.1.3.31, 3.1.3.5 | dcmb_766 | -
MNXR3100_i: IMP:NAD+ oxidoreductase | H(+) + NADH(2-) + 5'-xanthylate(2-) <=> IMP(2-) + H2O + NAD(+) | intracellular | 1.1.1.205 | dcmb_398 | -
MNXR3904_i: Inosine 5'-triphosphate pyrophosphohydrolase | H2O + ITP(3-) <=> H(+) + diphosphate(3-) + IMP(2-) | intracellular | 3.6.1.-, 3.6.1.19, 3.6.1.8 | dcmb_1088 | -
MNXR3099_i: IMP 1,2-hydrolase (decyclizing) | IMP(2-) + H2O <=> 5-formamido-1-(5-phospho-D-ribosyl)imidazole-4-carboxamide(2-) | intracellular | 2.1.2.3, 3.5.4.10 | dcmb_1276 | -
MNXR588_i: 10-Formyltetrahydrofolate:5'-phosphoribosyl-5-amino-4-imidazolecarboxamide formyltransferase | 10-formyltetrahydrofolate(2-) + 5-amino-1-(5-phospho-D-ribosyl)imidazole-4-carboxamide(2-) <=> 5-formamido-1-(5-phospho-D-ribosyl)imidazole-4-carboxamide(2-) + (6S)-5,6,7,8-tetrahydrofolate | intracellular | 2.1.2.3 | dcmb_1276 or dcmb_673 | -
MNXR589_i: 5-formaminoimidazole-4-carboxamide-1-beta-D-ribofuranosyl 5'-monophosphate synthetase | ATP + 5-amino-1-(5-phospho-D-ribosyl)imidazole-4-carboxamide(2-) + formate <=> 5-formamido-1-(5-phospho-D-ribosyl)imidazole-4-carboxamide(2-) + ADP + phosphate | intracellular | 6.3.4.- | dcmb_1276 | -
MNXR2551_i: 10-Formyltetrahydrofolate:5'-phosphoribosylglycinamide formyltransferase | H(+) + N(2)-formyl-N(1)-(5-phospho-D-ribosyl)glycinamide(2-) + (6S)-5,6,7,8-tetrahydrofolate <=> 10-formyltetrahydrofolate(2-) + N(1)-(5-phospho-D-ribosyl)glycinamide(1-) | intracellular | 2.1.2.2 | dcmb_1276 or dcmb_673 | -
MNXR4421_i: 5-Phospho-D-ribosylamine:glycine ligase (ADP-forming) | H(+) + N(1)-(5-phospho-D-ribosyl)glycinamide(1-) + ADP + phosphate <=> glycine + ATP + 5-phosphonato-D-ribosylaminium(1-) | intracellular | 6.3.4.13 | dcmb_805 | -
MNXR59150_i: ATP:polynucleotide adenylyltransferase | ATP + A 3'-phosphopolynucleotide <=> diphosphate(3-) + A 3'-phosphopolynucleotide | intracellular | 2.7.7.19, 2.7.7.48, 2.7.7.6 | dcmb_512 or dcmb_611 or dcmb_612 | -
MNXR59152_i: polyribonucleotide:phosphate adenylyltransferase | A 3'-phosphopolynucleotide + phosphate <=> A 3'-phosphopolynucleotide + ADP | intracellular | 2.7.7.8 | dcmb_905 | -
MNXR59154_i: polyribonucleotide:phosphate guanylyltransferase | A 3'-phosphopolynucleotide + phosphate <=> GDP(2-) + A 3'-phosphopolynucleotide | intracellular | 2.7.7.8 | dcmb_905 | -
MNXR59156_i: GTP:RNA guanylyltransferase (DNA-directed) | A 3'-phosphopolynucleotide + GTP <=> diphosphate(3-) + A 3'-phosphopolynucleotide | intracellular | 2.7.7.48, 2.7.7.6 | dcmb_512 or dcmb_611 or dcmb_612 | -
MNXR14582_i: Deoxyadenosine 5'-triphosphate:DNA deoxynucleotidyltransferase (DNA-directed) | diphosphate(3-) + DNA <=> dATP + DNA | intracellular | 2.7.7.7 | dcmb_1089 or dcmb_1249 or dcmb_1321 or dcmb_46 or dcmb_544 or dcmb_592 | -
MNXR55765_i: ATP:dADP phosphotransferase | ATP + dADP <=> dATP + ADP | intracellular | 2.7.4.6 | dcmb_406 | -
MNXR59224_i: dATP:pyruvate 2-O-phosphotransferase | pyruvate + dATP <=> H(+) + dADP + phosphoenolpyruvate | intracellular | 2.7.1.40 | dcmb_406 | -
MNXR55886_i: 2'-Deoxyadenosine 5'-diphosphate:oxidized-thioredoxin 2'-oxidoreductase | thioredoxin + ADP <=> thioredoxin disulfide + H2O + dADP | intracellular | 1.17.4.1 | dcmb_249 or dcmb_358 or dcmb_629 | -
MNXR55198_i: ATP:dAMP phosphotransferase | dADP + ADP <=> ATP + dAMP | intracellular | 2.7.4.11, 2.7.4.3 | dcmb_505 | -
MNXR3879_i: 2'-Deoxyadenosine 5'-monophosphate phosphohydrolase | H2O + dAMP <=> 2'-deoxyadenosine + phosphate | intracellular | 3.1.3.5 | dcmb_766 | -
MNXR1405_i: ATP:deoxyadenosine 5'-phosphotransferase | H(+) + dAMP + ADP <=> ATP + 2'-deoxyadenosine | intracellular | 2.7.1.74, 2.7.1.76 | dcmb_766 | -
MNXR4545_i: ATP:pyruvate 2-O-phosphotransferase | pyruvate + ATP <=> H(+) + ADP + phosphoenolpyruvate | intracellular | 2.7.1.40 | dcmb_406 or dcmb_562 | -
MNXR59149_i: GTP:pyruvate 2-O-phosphotransferase | H(+) + pyruvate + GTP <=> H(+) + GDP(2-) + phosphoenolpyruvate | intracellular | 2.7.1.40 | dcmb_406 | -
MNXR55568_i: ATP:GMP phosphotransferase | H(+) + GMP(3-) + ATP <=> GDP(2-) + ADP | intracellular | 2.7.4.8 | dcmb_34 | -
MNXR55757_i: ATP:GDP phosphotransferase | H(+) + GTP + ADP <=> ATP + GDP(2-) | intracellular | 2.7.4.6, 2.7.4.8 | dcmb_406 | -
MNXR59293_i: dGTP:pyruvate 2-O-phosphotransferase | pyruvate + dGTP(3-) <=> H(+) + dGDP + phosphoenolpyruvate | intracellular | 2.7.1.40 | dcmb_406 | -
MNXR55762_i: ATP:dGDP phosphotransferase | H(+) + ATP + dGDP <=> dGTP(3-) + ADP | intracellular | 2.7.4.6 | dcmb_406 | -
MNXR14583_i: Deoxyguanosine 5'-triphosphate:DNA deoxynucleotidyltransferase (DNA-directed) | diphosphate(3-) + DNA <=> dGTP(3-) + DNA | intracellular | 2.7.7.7 | dcmb_1089 or dcmb_1249 or dcmb_1321 or dcmb_46 or dcmb_544 or dcmb_592 | -
MNXR56050_i: XMP:pyrophosphate phosphoribosyltransferase | 9H-xanthine + 5-phosphoribosyl diphosphate <=> diphosphate(3-) + 5'-xanthylate(2-) | intracellular | 2.4.2.22, 2.4.2.8 | dcmb_717 or dcmb_761 | -
MNXR55611_i: GMP:diphosphate 5-phospho-alpha-D-ribosyltransferase | guanine + 5-phosphoribosyl diphosphate <=> diphosphate(3-) + GMP(3-) | intracellular | 2.4.2.22, 2.4.2.7, 2.4.2.8 | dcmb_717 or dcmb_761 | -
MNXR3882_i: Guanosine 5'-monophosphate phosphohydrolase | guanosine + phosphate <=> GMP(3-) + H2O | intracellular | 3.1.3.1, 3.1.3.2, 3.1.3.25, 3.1.3.31, 3.1.3.5, 3.1.3.6, 3.6.1.11 | dcmb_766 | -
MNXR3897_i: GTP diphosphohydrolase (diphosphate-forming) | H2O + GTP <=> H(+) + diphosphate(3-) + GMP(3-) | intracellular | 3.5.4.25, 3.6.1.19, 3.6.1.55, 3.6.1.8, 3.6.1.9 | dcmb_1088 | -
MNXR3896_i: XTP pyrophosphohydrolase | H(+) + diphosphate(3-) + 5'-xanthylate(2-) <=> XTP(3-) + H2O | intracellular | 3.6.1.-, 3.6.1.19 | dcmb_1088 | -
MNXR55792_i: 2'-Deoxyinosine-5'-triphosphate pyrophosphohydrolase | dITP + H2O <=> H(+) + diphosphate(3-) + dIMP | intracellular | 3.6.1.-, 3.6.1.19 | dcmb_1088 | -
MNXR3872_i: Xanthosine 5'-phosphate phosphohydrolase | H2O + 5'-xanthylate(2-) <=> xanthosine + phosphate | intracellular | 3.1.3.5 | dcmb_766 | -
MNXR515_i: 1-(5'-Phosphoribosyl)-5-amino-4-(N-succinocarboxamide)-imidazole AMP-lyase | (2S)-2-[5-amino-1-(5-O-phosphonato-beta-D-ribosyl)imidazole-4-carboxamido]succinate <=> 5-amino-1-(5-phospho-D-ribosyl)imidazole-4-carboxamide(2-) + fumarate(2-) | intracellular | 4.3.2.2 | dcmb_807 | -
MNXR4425_i: 1-(5-Phosphoribosyl)-5-amino-4-carboxyimidazole:L-aspartate ligase (ADP-forming) | H(+) + (2S)-2-[5-amino-1-(5-O-phosphonato-beta-D-ribosyl)imidazole-4-carboxamido]succinate + ADP + phosphate <=> ATP + L-aspartate(1-) + 5-amino-1-(5-phosphonato-D-ribosyl)imidazole-4-carboxylate | intracellular | 6.3.2.6 | dcmb_808 | -
MNXR591_i: 5-carboxyamino-1-(5-phospho-D-ribosyl)imidazole carboxymutase | 5-amino-1-(5-phosphonato-D-ribosyl)imidazole-4-carboxylate <=> 5-carboxylatoamino-1-(5-O-phosphonato-D-ribosyl)imidazole(3-) | intracellular | 5.4.99.18 | dcmb_806 | -
MNXR883_i: ATP:ADP phosphatransferase | ATP + ADP <=> ATP + ADP | intracellular | 2.4.2.12, 2.7.4.6, 3.6.4.10 | dcmb_406 | -
MNXR479_i: ATP:AMP phosphotransferase | AMP + ATP <=> 2 ADP | intracellular | 2.7.4.3 | dcmb_505 | -
MNXR55766_i: ATP:IDP phosphotransferase | H(+) + ATP + IDP <=> ITP(3-) + ADP | intracellular | 2.7.4.6 | dcmb_406 | -
MNXR55610_i: ATP:GTP 3'-diphosphotransferase | H(+) + AMP + guanosine 3'-diphosphate 5'-triphosphate <=> ATP + GTP | intracellular | 2.7.6.5 | dcmb_5 | -
MNXR55758_i: ATP:dIDP phosphotransferase | dIDP + ATP <=> dITP + ADP | intracellular | 2.7.4.6 | dcmb_406 | -
MNXR486_i: ATP:adenosine 5'-phosphotransferase | H(+) + AMP + ADP <=> adenosine + ATP | intracellular | 2.7.1.20, 2.7.1.74 | dcmb_766 | -
MNXR3880_i: Adenosine 5'-monophosphate phosphohydrolase | adenosine + phosphate <=> AMP + H2O | intracellular | 3.1.3.1, 3.1.3.2, 3.1.3.31, 3.1.3.5, 3.1.3.6, 3.6.1.11, 3.6.1.5, 3.6.1.9 | dcmb_766 | -

Genes: dcmb_447, dcmb_249, dcmb_358, dcmb_629, dcmb_1273, dcmb_805, dcmb_1274, dcmb_1276, dcmb_673, dcmb_807, dcmb_808, dcmb_905, dcmb_512, dcmb_611, dcmb_612, dcmb_1089, dcmb_1249, dcmb_1321, dcmb_46, dcmb_544, dcmb_592, dcmb_406, dcmb_505, dcmb_911, dcmb_766, dcmb_760, dcmb_398, dcmb_803, dcmb_717, dcmb_761, dcmb_34, dcmb_5, dcmb_392, dcmb_393, dcmb_1088, dcmb_1128, dcmb_561, dcmb_467, dcmb_806, dcmb_562